Geraniol degradation in Rickettsia prowazekii str. GvV257
Subsystem of Path2Models BMID000000141746, a genome-scale metabolic model of Rickettsia prowazekii str. GvV257. It holds 2 reactions and 1 gene.
The model assigns no subsystems; reactions are grouped by the KEGG pathway of their KEGG reaction, so a group may be only a fragment of its pathway. Arrows are two-way because the pipeline did not curate directions.

reaction | equation | compartment | EC | gene rule | PMID
MNXR17833_i: 3-hydroxy-5-methylhex-4-enoyl-CoA:NAD+ oxidoreductase | H(+) + NADH(2-) + 5-methyl-3-oxo-4-hexenoyl-CoA <=> 3-hydroxy-5-methylhex-4-enoyl-CoA + NAD(+) | intracellular | 1.1.1.35 | MA5_04045 | -
MNXR17832_i: 3-hydroxy-5-methylhex-4-enoyl-CoA hydro-lyase | H2O + (2E)-5-methylhexa-2,4-dienoyl-CoA <=> 3-hydroxy-5-methylhex-4-enoyl-CoA | intracellular | 4.2.1.-, 4.2.1.17 | MA5_04045 | -